Cardiolipin Biosynthesis CL(14:0/16:0/i-19:0/i-21:0) (SMP0200076)

Organism: Homo sapiens
Category: Metabolic

Summary:
Cardiolipin (CL) is an important component of the inner mitochondrial membrane where it constitutes about 20% of the total lipid composition. It is essential for the optimal function of numerous enzymes that are involved in mitochondrial energy metabolism (Wikipedia). Cardiolipin biosynthesis occurs mainly in the mitochondria, but there also exists an alternative synthesis route for CDP-diacylglycerol that takes place in the endoplasmic reticulum. This second route may supplement this pathway. All membrane-localized enzymes are coloured dark green in the image. First, dihydroxyacetone phosphate (or glycerone phosphate) from glycolysis is used by the cytosolic enzyme glycerol-3-phosphate dehydrogenase [NAD(+)] to synthesize sn-glycerol 3-phosphate. Second, the mitochondrial outer membrane enzyme glycerol-3-phosphate acyltransferase esterifies an acyl-group to the sn-1 position of sn-glycerol 3-phosphate to form 1-acyl-sn-glycerol 3-phosphate (lysophosphatidic acid or LPA). Third, the enzyme 1-acyl-sn-glycerol-3-phosphate acyltransferase converts LPA into phosphatidic acid (PA or 1,2-diacyl-sn-glycerol 3-phosphate) by esterifying an acyl-group to the sn-2 position of the glycerol backbone. PA is then transferred to the inner mitochondrial membrane to continue cardiolipin synthesis. Fourth, magnesium-dependent phosphatidate cytidylyltransferase catalyzes the conversion of PA into CDP-diacylglycerol. Fifth, CDP-diacylglycerol--glycerol-3-phosphate 3-phosphatidyltransferase synthesizes phosphatidylglycerophosphate (PGP). Sixth, phosphatidylglycerophosphatase and protein-tyrosine phosphatase dephosphorylates PGP to form phosphatidylglycerol (PG). Last, cardiolipin synthase catalyzes the synthesis of cardiolipin by transferring a phosphatidyl group from a second CDP-diacylglycerol to PG. It requires a divalent metal cation cofactor.

Reactions among these elements:
1. Dihydroxyacetone phosphate + NADH => Glycerol 3-phosphate + NAD; catalysed by Glycerol-3-phosphate dehydrogenase [NAD(+)], cytoplasmic (GPD1)
2. CDP-DG(14:0/16:0) + Glycerol 3-phosphate => PGP(14:0/16:0) + Cytidine monophosphate; catalysed by CDP-diacylglycerol--glycerol-3-phosphate 3-phosphatidyltransferase, mitochondrial
3. Tetradecanoyl-CoA  + Glycerol 3-phosphate => Coenzyme A + LysoPA(14:0/0:0); catalysed by Glycerol-3-phosphate acyltransferase (GPAM), glycerol-3-phosphate acyltransferase

Proteins:
Glycerol-3-phosphate dehydrogenase [NAD(+)], cytoplasmic (GPD1, P21695); 1-Acyl-sn-glycerol-3-phosphate acyltransferase epsilon (AGPAT5, Q9NUQ2); Phosphatidate cytidylyltransferase 2 (CDS2, O95674); CDP-diacylglycerol--glycerol-3-phosphate 3-phosphatidyltransferase, mitochondrial (PGS1, Q32NB8); Phosphatidylglycerophosphatase and protein-tyrosine phosphatase 1 (PTPMT1, Q8WUK0); Cardiolipin synthase (CRLS1, Q9UJA2); Glycerol-3-phosphate acyltransferase

Genes in the diagram:
GPAM

Metabolites:
CDP-DG(14:0/16:0); CDP-DG(i-19:0/i-21:0); Coenzyme A; Cytidine monophosphate; Cytidine triphosphate; Dihydroxyacetone phosphate; Glycerol 3-phosphate; Hydrogen Ion; LysoPA(14:0/0:0); NAD; NADH; PA(14:0/16:0); PG(16:0/16:0); PGP(14:0/16:0); Phosphate; Pyrophosphate; Tetradecanoyl-CoA ; Water

References:
PMID 16678169, PMID 21173190, PMID 22409430, PMID 16460752, PMID 24549054, PMID 7772607, PMID 14702039, PMID 17974005